Gut microbiome atlas model msp_0132: Taurine and hypotaurine metabolism
Organism: Coprobacillus cateniformis (metagenomic species pangenome msp_0132)
5 reactions.
The model file names no subsystems; reactions are grouped by the subsystem or pathway that their identifiers have in BiGG, VMH, KEGG or MetaCyc, so a group may be only a fragment of its pathway.

1. Acetyl-CoA:orthophosphate acetyltransferase, EC 2.3.1.8
   Phosphate + Acetyl-CoA + H+ ⇌ CoA + Acetylphosphate  (cytosol)

2. ATP:acetate phosphotransferase, EC 2.7.2.1, 2.7.2.15
   ADP + Acetylphosphate → ATP + Acetate + H+  (cytosol)

3. 3-Sulfoalanine carboxy-lyase, EC 4.1.1.15, 4.1.1.29
   H+ + L-Cysteate → CO2 + Taurine  (cytosol)

4. (5-Glutamyl)-peptide:amino-acid 5-glutamyltransferase, EC 2.3.2.2
   H+ + Taurine + (5-L-Glutamyl)-peptide ⇌ 5-Glutamyl-taurine + Peptide  (cytosol)

5. 3-Sulfino-L-alanine carboxy-lyase, EC 4.1.1.15, 4.1.1.29
   H+ + 3-Sulfinoalanine → CO2 + Hypotaurine  (cytosol)